Heme synthesis in Vibrio furnissii NCTC 11218
Subsystem of AGORA 1.03 Vibrio furnissii NCTC 11218, a genome-scale metabolic model of Vibrio furnissii NCTC 11218. It holds 9 reactions and 10 genes.

1. Ferrochelatase, Cytosol (FCLTc)
   Fe2+ + Protoporphyrin -> 2 H+ + Protoheme  (cytosol)
   Genes: g.3645.peg.1707

2. Heme O synthase (HEMEOS), EC 2.5.1.-
   Farnesyl diphosphate + H2O + Protoheme -> Heme O + Diphosphate  (cytosol)
   Genes: g.3645.peg.3596 or g.3645.peg.3288

3. glutamate-1-semialdehyde aminotransferase (G1SAT), EC 5.4.3.8
   L-Glutamate 1-semialdehyde <-> 5-Amino-4-oxopentanoate  (cytosol)
   Genes: g.3645.peg.4513

4. Porphobilinogen Synthase (PPBNGS), EC 4.2.1.24
   2 5-Amino-4-oxopentanoate -> 2 H2O + H+ + Porphobilinogen  (cytosol)
   Genes: g.3645.peg.3935 or g.3645.peg.2638

5. Hydroxymethylbilane Synthase (HMBS), EC 2.5.1.61, 4.3.1.8
   H2O + 4 Porphobilinogen -> Hydroxymethylbilane + 4 Ammonium  (cytosol)
   Genes: g.3645.peg.3828

6. Uroporphyrinogen-Iii Synthase (UPP3S), EC 4.2.1.75
   Hydroxymethylbilane -> H2O + Uroporphyrinogen III  (cytosol)
   Genes: g.3645.peg.3059

7. Uroporphyrinogen Decarboxylase (Uroporphyrinogen Iii) (UPPDC1), EC 4.1.1.37
   4 H+ + Uroporphyrinogen III -> 4 CO2 + Coproporphyrinogen III  (cytosol)
   Genes: g.3645.peg.2438

8. Coproporphyrinogen Oxidase (O2 Required) (CPPPGO), EC 1.3.3.3
   Coproporphyrinogen III + 2 H+ + O2 -> 2 CO2 + 2 H2O + Protoporphyrinogen IX  (cytosol)
   Genes: g.3645.peg.1970

9. uroporphyrinogen decarboxylase (uroporphyrinogen I) (UPPDC2b)
   UroporphyrinogenI + 4 H+ -> 4 CO2 + Coproporphyrinogen I  (cytosol)
   Genes: g.3645.peg.2438